One subsystem of Lactobacillus brevis subsp. gravesensis ATCC 27305 (Tjmoutinho/Lactobacillus), a genome-scale metabolic model of Levilactobacillus brevis subsp. gravesensis: 5 reactions and 7 genes.
The model file names no subsystems; reactions are grouped by the subsystem or pathway that their identifiers have in BiGG, VMH, KEGG or MetaCyc, so a group may be only a fragment of its pathway.

reaction | equation | compartment | EC | gene rule | PMID
ATP:D-glyceraldehyde 3-phosphotransferase | ATP + D-Glyceraldehyde <=> ADP + H+ + Glyceraldehyde3-phosphate | cytosol | 2.7.1.28 | 525310_._3_._peg_._763 | -
D-Glucitol:NAD+ 2-oxidoreductase | NAD + Sorbitol <=> NADH + H+ + D-Fructose | cytosol | 1.1.1.124, 1.1.1.138, 1.1.1.14 | 525310_._3_._peg_._477 or 525310_._3_._peg_._987 | -
ATP:D-fructose 1-phosphotransferase | ATP + D-Fructose <=> ADP + H+ + D-fructose-1-phosphate | cytosol | 2.7.1.3 | 525310_._3_._peg_._1720 | -
ATP:D-fructose-1-phosphate 6-phosphotransferase | ATP + D-fructose-1-phosphate <=> ADP + H+ + D-fructose-1,6-bisphosphate | cytosol | 2.7.1.56 | 525310_._3_._peg_._2574 | -
L-Rhamnulose-1-phosphate lactaldehyde-lyase | L-Rhamnulose 1-phosphate <=> Glycerone-phosphate + L-Lactaldehyde | cytosol | 4.1.2.19 | 525310_._3_._peg_._1370 or 525310_._3_._peg_._1972 | -

Subsystem: Fructose and mannose metabolism